Generated from BioCyc Pathway/Genome Database (SystemsBioinformatics/pub-data): superpathway of pentose and pentitol degradation
Organism: Pseudomonas putida KT2440
5 reactions and 3 genes.
The model file names no subsystems; reactions are grouped by the subsystem or pathway that their identifiers have in BiGG, VMH, KEGG or MetaCyc, so a group may be only a fragment of its pathway.

1. RXN-14809
   L-arabinofuranose ⇌ L-arabinopyranose  (CCO-CYTOSOL)
   Note: BIOCYC: RXN-14809

2. L-Arabitol:NADP+ 1-oxidoreductase, EC 1.1.1.21
   L-arabinitol + NADP+ ⇌ L-arabinopyranose + NADPH + H+  (CCO-CYTOSOL)
   Genes: PP_2492
   Note: BIOCYC: RXN-8772

3. RXN-8776, EC 1.1.1.-
   D-arabinofuranose + NADP+ ⇌ D-arabinono-1,4-lactone + NADPH + H+  (CCO-CYTOSOL)
   Genes: PP_4932
   Note: BIOCYC: RXN-8776

4. Xylitol:NADP+ oxidoreductase, EC 1.1.1.21
   xylitol + NADP+ ⇌ D-xylopyranose + NADPH + H+  (CCO-CYTOSOL)
   Genes: PP_2492
   Note: BIOCYC: RXN-8773

5. 2-dehydro-3-deoxy-D-arabinonate hydro-lyase (2,5-dioxopentanoate-forming), EC 4.2.1.141
   2-dehydro-3-deoxy-D-arabinonate ⇌ 2,5-dioxopentanoate + H2O  (CCO-CYTOSOL)
   Genes: PP_2836
   Note: BIOCYC: RXN-8777

Genes: PP_4932, PP_2492, PP_2836